A KEGG organism pathway
Organism: Bifidobacterium animalis subsp. lactis V9 (Prokaryotes > Bacteria > Actinomycetota > Bifidobacterium)
Genes are placed on KEGG's reference pathway by orthology. The organism may not use every step.

Genes:
- BalV_0261: beta-galactosidase [K01190; EC 3.2.1.23]
- lacZ (BalV_0457): LacZ [K01190; EC 3.2.1.23]
- BalV_0050: glycoside hydrolase family protein [K01201; EC 3.2.1.45]
- BalV_1375: glucan endo-1,6-beta-glucosidase [K01201; EC 3.2.1.45]

This pathway is Other glycan degradation - Bifidobacterium animalis subsp. lactis V9.
KEGG pathway blv00511
Class: Metabolism > Glycan biosynthesis and metabolism
